AGORA2 Escherichia coli O157 H7 str EC536: Pentose and glucuronate interconversions
Organism: Escherichia coli O157 H7 str EC536
14 reactions and 15 genes.

reaction | equation | compartment | EC | gene rule | PMID
A5PISO: arabinose-5-phosphate isomerase | D-ribulose 5-phosphate(2-) <-> D-Arabinose 5-phosphate | cytosol | 5.3.1.13 | EC536_RS0109595 | -
ALTRH: altronate hydrolase | D-Altronate -> 2-Dehydro-3-deoxy-D-gluconate + H2O | cytosol | 4.2.1.7 | EC536_RS0101555 | -
DDGLK: 2-dehydro-3-deoxygluconokinase | 2-Dehydro-3-deoxy-D-gluconate + ATP -> 2-Dehydro-3-deoxy-D-gluconate 6-phosphate + ADP + H+ | cytosol | 2.7.1.178, 2.7.1.45 | EC536_RS0121795 | -
ARAI: L-arabinose isomerase | L-arabinose <-> L-Ribulose | cytosol | 5.3.1.4 | EC536_RS0109150 | -
GUI1: glucuronate isomerase (D-glucuronate) | D-glucuronate <-> D-Fructuronate | cytosol | 5.3.1.12 | EC536_RS0101550 | -
MANAO: Mannonate oxidoreductase | D-Mannonate + NAD+ <-> D-Fructuronate + H+ + NADH | cytosol | 1.1.1.57 | EC536_RS0124690 or EC536_RS0116280 | -
GUI2: glucuronate isomerase (D-galacturonate) | D-Galacturonate <-> D-Tagaturonate | cytosol | 5.3.1.12 | EC536_RS0101550 | -
TAGURr: tagaturonate reductase | D-Altronate + NAD+ <-> H+ + NADH + D-Tagaturonate | cytosol | 1.1.1.58 | EC536_RS0124565 | -
KG6PDC: 3-keto-L-gulonate 6-phosphate decarboxylase | 3-keto-L-gulonate-6-phosphate + H+ -> CO2 + L-Xylulose 5-phosphate | cytosol | 4.1.1.85 | EC536_RS0105320 | -
RB5PE: L-ribulose-5-phosphate 3-epimerase | L-Ribulose 5-phosphate <-> L-Xylulose 5-phosphate | cytosol | 5.1.3.22, 5.-.-.- | 702436.3.3785_38.peg or 702436.3.978_37.peg | -
MNNH: D-mannonate hydrolyase | D-Mannonate -> 2-Dehydro-3-deoxy-D-gluconate + H2O | cytosol | 4.2.1.8 | EC536_RS0116275 | -
RBP4E: L-ribulose-phosphate 4-epimerase | L-Ribulose 5-phosphate <-> D-xylulose 5-phosphate(2-) | cytosol | 5.1.3.4 | EC536_RS0103915 | -
RMK2: Rhamnulokinase | ATP + L-xylulose <-> ADP + H+ + L-Xylulose 1-phosphate | cytosol | 2.7.1.5 | EC536_RS0119515 | -
XYLI1: xylose isomerase | aldehydo-D-xylose <-> D-xylulose | cytosol | 5.3.1.5 | EC536_RS0122040 | -